# De Novo Triacylglycerol Biosynthesis TG(8:0/a-17:0/i-15:0) (SMP0110253, PW111296)

Organism: Bos taurus
Category: Metabolic

## Description
A triglyceride (TG, triacylglycerol, TAG, or triacylglyceride) is an ester derived from glycerol and three fatty acids. Triglycerides are the main constituents of body fat in humans and other animals, as well as vegetable fat. They are also present in the blood to enable the bidirectional transference of adipose fat and blood glucose from the liver, and are a major component of human skin oils (Wikipedia). De novo biosynthesis of triglycerides is also known as the phosphatidic acid pathway, and it is mainly associated with the liver and adipose tissue. All membrane-localized enzymes are coloured dark green in the image. First, dihydroxyacetone phosphate (or glycerone phosphate) from glycolysis is used by the cytosolic enzyme glycerol-3-phosphate dehydrogenase [NAD(+)] to synthesize sn-glycerol 3-phosphate. Second, the mitochondrial outer membrane enzyme glycerol-3-phosphate acyltransferase esterifies an acyl-group to the sn-1 position of sn-glycerol 3-phosphate to form 1-acyl-sn-glycerol 3-phosphate (lysophosphatidic acid or LPA). The next three steps are localized to the endoplasmic reticulum membrane. The enzyme 1-acyl-sn-glycerol-3-phosphate acyltransferase converts LPA into phosphatidic acid (1,2-diacyl-sn-glycerol 3-phosphate) by esterifying an acyl-group to the sn-2 position of the glycerol backbone. Next, magnesium-dependent phosphatidate phosphatase catalyzes the conversion of phosphatidic acid into diacylglycerol. Last, the enzyme diacylglycerol O-acyltransferase synthesizes triacylglycerol from diacylglycerol and a fatty acyl-CoA.

## Proteins
Glycerol-3-phosphate dehydrogenase [NAD(+)], cytoplasmic (GPD1, Q5EA88); Dihydroxyacetone phosphate acyltransferase (GNPAT, A4IF87); Lipin 1 (LPIN1, E1BPE8); Diacylglycerol O-acyltransferase 1 (DGAT1, Q8MK44); 1-acyl-sn-glycerol-3-phosphate acyltransferase alpha (AGPAT1, Q95JH2)

## Metabolites
Anteisoheptadecanoyl-CoA; Coenzyme A; DG(8:0/a-17:0/0:0); Dihydroxyacetone phosphate; Glycerol 3-phosphate; Hydrogen Ion; Isopentadecanoyl-CoA; LPA(8:0/0:0); NAD; NADH; Octanoyl-CoA; PA(8:0/a-17:0); Phosphate; TG(8:0/a-17:0/i-15:0); Water

## Steps
1. NADH + Dihydroxyacetone phosphate + Hydrogen Ion => NAD + Glycerol 3-phosphate; catalyst: Glycerol-3-phosphate dehydrogenase [NAD(+)], cytoplasmic (GPD1)
2. Octanoyl-CoA + Glycerol 3-phosphate => Coenzyme A + LPA(8:0/0:0); catalyst: Dihydroxyacetone phosphate acyltransferase (GNPAT)
3. Transport: LPA(8:0/0:0) [Mitochondrial Outer Membrane] => LPA(8:0/0:0) [Endoplasmic Reticulum Membrane]
4. LPA(8:0/0:0) + Anteisoheptadecanoyl-CoA => Coenzyme A + PA(8:0/a-17:0); catalyst: 1-acyl-sn-glycerol-3-phosphate acyltransferase alpha (AGPAT1)
5. PA(8:0/a-17:0) + Water => DG(8:0/a-17:0/0:0) + Phosphate; catalyst: Lipin 1 (LPIN1)
6. DG(8:0/a-17:0/0:0) + Isopentadecanoyl-CoA => Coenzyme A + TG(8:0/a-17:0/i-15:0); catalyst: Diacylglycerol O-acyltransferase 1 (DGAT1)

## Linked pathways
Glycolysis via Dihydroxyacetone phosphate